KBase model GCF_000233435.1: Riboflavin metabolism
Organism: Blattabacterium sp. (Mastotermes darwiniensis) str. MADAR
9 reactions and 4 genes.
The model file names no subsystems; reactions are grouped by the subsystem or pathway that their identifiers have in BiGG, VMH, KEGG or MetaCyc, so a group may be only a fragment of its pathway.

- D-Ribulose5-phosphate => Formate + H+ + 3-4-dihydroxy-2-butanone4-phosphate in the cytosol. D-ribulose 5-phosphate formate-lyase (L-3,4-dihydroxybutan-2-one 4-phosphate-forming) (EC 4.1.99.12), encoded by MADAR_RS00295.
- 4--1-D-Ribitylamino-5-aminouracil + 3-4-dihydroxy-2-butanone4-phosphate <=> 2 H2O + Phosphate + H+ + 6-7-Dimethyl-8--1-D-ribityllumazine in the cytosol. 5-amino-6-(D-ribitylamino)uracil butanedionetransferase (EC 2.5.1.78), encoded by MADAR_RS01330.
- H+ + 2 6-7-Dimethyl-8--1-D-ribityllumazine => Riboflavin + 4--1-D-Ribitylamino-5-aminouracil in the cytosol. 6,7-Dimethyl-8-(1-D-ribityl)lumazine:6,7-dimethyl-8-(1-D-ribityl)lumazine 2,3-butanediyltransferase (EC 2.5.1.9), encoded by MADAR_RS02645.
- ATP + Riboflavin <=> ADP + FMN + H+ in the cytosol. ATP:riboflavin 5'-phosphotransferase (EC 2.7.1.26), encoded by MADAR_RS02665.
- ATP + FMN => PPi + FAD in the cytosol. ATP:FMN adenylyltransferase (EC 2.7.7.2), encoded by MADAR_RS02665.
- 3 H2O + GTP => PPi + Formate + 3 H+ + 2,5-Diamino-6-(5'-phosphoribosylamino)-4-pyrimidineone in the cytosol. GTP 7,8-8,9-dihydrolase (diphosphate-forming) (EC 3.5.4.25), encoded by MADAR_RS00295.
- H2O + H+ + 2,5-Diamino-6-(5'-phosphoribosylamino)-4-pyrimidineone => NH3 + 5-Amino-6--5-phosphoribosylaminouracil in the cytosol. 2,5-Diamino-6-hydroxy-4-(5-phosphoribosylamino)-pyrimidine 2-aminohydrolase (EC 3.5.4.26), no gene assigned.
- NADPH + H+ + 5-Amino-6--5-phosphoribosylaminouracil => NADP + 5-Amino-6--5-phosphoribitylaminouracil in the cytosol. 5-amino-6-(5-phosphoribitylamino)uracil:NADP+ 1'-oxidoreductase (EC 1.1.1.193), no gene assigned.
- H2O + 5-Amino-6--5-phosphoribitylaminouracil => Phosphate + 4--1-D-Ribitylamino-5-aminouracil in the cytosol. pyrimidine phosphatase (EC 3.1.3.-, 3.1.3.104), no gene assigned.

Genes: MADAR_RS00295, MADAR_RS02665, MADAR_RS01330, MADAR_RS02645